Cardiolipin Biosynthesis CL(18:1(9Z)/20:4(5Z,8Z,11Z,14Z)/18:2(9Z,11Z)/16:1(9Z)) (SMP0293044)

Organism: Mus musculus
Category: Metabolite Pathway / Metabolic

Reactions among these elements
1. Dihydroxyacetone phosphate + NADH => Glycerol 3-phosphate + NAD; catalysed by Glycerol-3-phosphate dehydrogenase [NAD(+)], cytoplasmic (Gpd1)
2. Oleoyl-CoA + Glycerol 3-phosphate => Coenzyme A + LysoPA(18:1(9Z)/0:0); catalysed by Glycerol-3-phosphate acyltransferase (Gpam), glycerol-3-phosphate acyltransferase
3. LysoPA(18:1(9Z)/0:0) + Arachidonyl-CoA => PA(18:1(9Z)/20:4(5Z,8Z,11Z,14Z)) + Coenzyme A; catalysed by 1-Acyl-sn-glycerol-3-phosphate acyltransferase epsilon (Agpat5)
4. Cytidine triphosphate + PA(18:1(9Z)/20:4(5Z,8Z,11Z,14Z)) => Pyrophosphate + CDP-DG(18:1(9Z)/20:4(5Z,8Z,11Z,14Z)); catalysed by Phosphatidate cytidylyltransferase 2 (Cds2)
5. CDP-DG(18:1(9Z)/20:4(5Z,8Z,11Z,14Z)) + Glycerol 3-phosphate => PGP(18:1(9Z)/20:4(5Z,8Z,11Z,14Z)) + Cytidine monophosphate; catalysed by CDP-diacylglycerol--glycerol-3-phosphate 3-phosphatidyltransferase, mitochondrial (Pgs1)

Proteins
Glycerol-3-phosphate dehydrogenase [NAD(+)], cytoplasmic (Gpd1, P13707); Glycerol-3-phosphate dehydrogenase [NAD(+)], cytoplasmic (Gpd1, Q5DTS5); 1-Acyl-sn-glycerol-3-phosphate acyltransferase epsilon (Agpat5, Q9D1E8); 1-acyl-sn-glycerol-3-phosphate acyltransferase epsilon (Agpat5, Q8CGN6); Phosphatidate cytidylyltransferase 2 (Cds2, Q99L43); Phosphatidate cytidylyltransferase 2 (Cds2, Q6NSU1); CDP-diacylglycerol--glycerol-3-phosphate 3-phosphatidyltransferase, mitochondrial (Pgs1, Q8BHF7); CDP-diacylglycerol--glycerol-3-phosphate 3-phosphatidyltransferase, mitochondrial (Pgs1, Q8R4R7); Phosphatidylglycerophosphatase and protein-tyrosine phosphatase 1 (Ptpmt1, Q66GT5); Phosphatidylglycerophosphatase and protein-tyrosine phosphatase 1 (Ptpmt1, Q9D622); Glycerol-3-phosphate acyltransferase; Cardiolipin synthase

Genes in the diagram
Gpam, Crls1

Metabolites
Arachidonyl-CoA; CDP-DG(18:1(9Z)/20:4(5Z,8Z,11Z,14Z)); Coenzyme A; Cytidine monophosphate; Cytidine triphosphate; Dihydroxyacetone phosphate; Glycerol 3-phosphate; Hydrogen Ion; LysoPA(18:1(9Z)/0:0); NAD; NADH; Oleoyl-CoA; PA(18:1(9Z)/20:4(5Z,8Z,11Z,14Z)); PG(16:0/16:0); PGP(18:1(9Z)/20:4(5Z,8Z,11Z,14Z)); Phosphate; Pyrophosphate; Water

Description
Cardiolipin (CL) is an important component of the inner mitochondrial membrane where it constitutes about 20% of the total lipid composition. It is essential for the optimal function of numerous enzymes that are involved in mitochondrial energy metabolism (Wikipedia). Cardiolipin biosynthesis occurs mainly in the mitochondria, but there also exists an alternative synthesis route for CDP-diacylglycerol that takes place in the endoplasmic reticulum. This second route may supplement this pathway. All membrane-localized enzymes are coloured dark green in the image. First, dihydroxyacetone phosphate (or glycerone phosphate) from glycolysis is used by the cytosolic enzyme glycerol-3-phosphate dehydrogenase [NAD(+)] to synthesize sn-glycerol 3-phosphate. Second, the mitochondrial outer membrane enzyme glycerol-3-phosphate acyltransferase esterifies an acyl-group to the sn-1 position of sn-glycerol 3-phosphate to form 1-acyl-sn-glycerol 3-phosphate (lysophosphatidic acid or LPA). Third, the enzyme 1-acyl-sn-glycerol-3-phosphate acyltransferase converts LPA into phosphatidic acid (PA or 1,2-diacyl-sn-glycerol 3-phosphate) by esterifying an acyl-group to the sn-2 position of the glycerol backbone. PA is then transferred to the inner mitochondrial membrane to continue cardiolipin synthesis. Fourth, magnesium-dependent phosphatidate cytidylyltransferase catalyzes the conversion of PA into CDP-diacylglycerol. Fifth, CDP-diacylglycerol--glycerol-3-phosphate 3-phosphatidyltransferase synthesizes phosphatidylglycerophosphate (PGP). Sixth, phosphatidylglycerophosphatase and protein-tyrosine phosphatase dephosphorylates PGP to form phosphatidylglycerol (PG). Last, cardiolipin synthase catalyzes the synthesis of cardiolipin by transferring a phosphatidyl group from a second CDP-diacylglycerol to PG. It requires a divalent metal cation cofactor.

References
PMID 3027100, PMID 3755721, PMID 3015943, PMID 1721057, PMID 16682971, PMID 16141072